One subsystem of Lactobacillus paracasei subsp. paracasei Lpp22 (Tjmoutinho/Lactobacillus), a genome-scale metabolic model of Lacticaseibacillus paracasei subsp. paracasei Lpp22: 52 reactions and 40 genes.
The model file names no subsystems; reactions are grouped by the subsystem or pathway that their identifiers have in BiGG, VMH, KEGG or MetaCyc, so a group may be only a fragment of its pathway.

1. ATP phosphohydrolase (protein-secreting), EC 3.6.1.15, 3.6.1.3, 3.6.1.5
   H2O + ATP → ADP + Phosphate + H+  (cytosol)
   Genes: 1256221_._3_._peg_._497 or 1256221_._3_._peg_._622

2. guanosine-3',5'-bis(diphosphate) 3'-diphosphohydrolase, EC 3.1.7.2
   H2O + Guanosine 3',5'-bis(diphosphate) → PPi + GDP  (cytosol)
   Genes: 1256221_._3_._peg_._2097

3. ATP:AMP phosphotransferase, EC 2.7.4.3
   ATP + AMP + H+ ⇌ 2 ADP  (cytosol)
   Genes: 1256221_._3_._peg_._2493

4. 2'-Deoxyguanosine 5'-triphosphate:oxydized-thioredoxin 2'-oxidoreductase, EC 1.17.4.2
   GTP + trdrd → H2O + dGTP + trdox  (cytosol)
   Genes: 1256221_._3_._peg_._2385

5. ATP:dGDP phosphotransferase, EC 2.7.4.6
   ATP + dGDP ⇌ ADP + dGTP  (cytosol)
   Genes: 1256221_._3_._peg_._2026

6. ATP:deoxyguanosine 5'-phosphotransferase, EC 2.7.1.113
   ATP + Deoxyguanosine ⇌ ADP + H+ + dGMP  (cytosol)
   Genes: (1256221_._3_._peg_._1327 and 1256221_._3_._peg_._1327) or 1256221_._3_._peg_._1327

7. ATP:(d)GMP phosphotransferase, EC 2.7.4.12, 2.7.4.8
   ATP + H+ + dGMP ⇌ ADP + dGDP  (cytosol)
   Genes: 1256221_._3_._peg_._1139 or 1256221_._3_._peg_._1139

8. 5-phosphoribosylamine:diphosphate phospho-alpha-D-ribosyltransferase (glutamate-amidating), EC 2.4.2.14
   H2O + L-Glutamine + PRPP → PPi + L-Glutamate + H+ + 5-Phosphoribosylamine  (cytosol)
   Genes: 1256221_._3_._peg_._76 or 1256221_._3_._peg_._592

9. 5-Phospho-D-ribosylamine:glycine ligase (ADP-forming), EC 6.3.4.13
   ATP + Glycine + 5-Phosphoribosylamine → ADP + Phosphate + H+ + GAR  (cytosol)
   Genes: 1256221_._3_._peg_._80

10. 10-Formyltetrahydrofolate:5'-phosphoribosylglycinamide formyltransferase, EC 2.1.2.2
   10-Formyltetrahydrofolate + GAR ⇌ H+ + Tetrahydrofolate + N-Formyl-GAR  (cytosol)
   Genes: 1256221_._3_._peg_._78 or 1256221_._3_._peg_._78

11. 10-Formyltetrahydrofolate:5'-phosphoribosyl-5-amino-4-imidazolecarboxamide formyltransferase, EC 2.1.2.3
   10-Formyltetrahydrofolate + AICAR ⇌ Tetrahydrofolate + FAICAR  (cytosol)
   Genes: 1256221_._3_._peg_._79 and 1256221_._3_._peg_._79

12. IMP 1,2-hydrolase (decyclizing), EC 2.1.2.3, 3.5.4.10
   H2O + IMP ⇌ FAICAR  (cytosol)
   Genes: 1256221_._3_._peg_._79 and 1256221_._3_._peg_._79

13. 5'-Phosphoribosylformylglycinamide:L-glutamine amido-ligase (ADP-forming), EC 6.3.5.3
   H2O + ATP + L-Glutamine + N-Formyl-GAR → ADP + Phosphate + L-Glutamate + H+ + 5'-Phosphoribosylformylglycinamidine  (cytosol)
   Genes: 1256221_._3_._peg_._73 and 1256221_._3_._peg_._74 and 1256221_._3_._peg_._75

14. 2-(Formamido)-N1-(5-phosphoribosyl)acetamidine cyclo-ligase (ADP-forming), EC 6.3.3.1
   ATP + 5'-Phosphoribosylformylglycinamidine ⇌ ADP + Phosphate + H+ + AIR  (cytosol)
   Genes: 1256221_._3_._peg_._77 or 1256221_._3_._peg_._77

15. ATP:GDP phosphotransferase, EC 2.7.4.6
   ATP + GDP ⇌ ADP + GTP  (cytosol)
   Genes: 1256221_._3_._peg_._2026

16. guanosine:phosphate alpha-D-ribosyltransferase, EC 2.4.2.1, 2.4.2.15
   Phosphate + Guanosine ⇌ Guanine + Ribose 1-phosphate  (cytosol)
   Genes: 1256221_._3_._peg_._2

17. GMP:diphosphate 5-phospho-alpha-D-ribosyltransferase, EC 2.4.2.22, 2.4.2.7, 2.4.2.8
   PRPP + Guanine → PPi + H+ + GMP  (cytosol)
   Genes: 1256221_._3_._peg_._320

18. inosine-5'-phosphate:NADP+ oxidoreductase (aminating), EC 1.6.6.8, 1.7.1.7
   NADPH + 2 H+ + GMP → NADP + NH3 + IMP  (cytosol)
   Genes: 1256221_._3_._peg_._1873

19. IMP:L-aspartate ligase (GDP-forming), EC 6.3.4.4
   GTP + L-Aspartate + IMP → Phosphate + GDP + 2 H+ + Adenylosuccinate  (cytosol)
   Genes: 1256221_._3_._peg_._2376

20. N6-(1,2-dicarboxyethyl)AMP AMP-lyase (fumarate-forming), EC 4.3.2.2
   Adenylosuccinate ⇌ AMP + Fumarate  (cytosol)
   Genes: 1256221_._3_._peg_._1414 or 1256221_._3_._peg_._1414

21. 1-(5'-Phosphoribosyl)-5-amino-4-(N-succinocarboxamide)-imidazole AMP-lyase, EC 4.3.2.2
   SAICAR ⇌ H+ + Fumarate + AICAR  (cytosol)
   Genes: 1256221_._3_._peg_._1414 or 1256221_._3_._peg_._1414

22. IMP:NAD+ oxidoreductase, EC 1.1.1.205
   H2O + NAD + IMP ⇌ NADH + H+ + XMP  (cytosol)
   Genes: 1256221_._3_._peg_._2439

23. ATP:GMP phosphotransferase, EC 2.7.4.8
   ATP + H+ + GMP ⇌ ADP + GDP  (cytosol)
   Genes: 1256221_._3_._peg_._1139 or 1256221_._3_._peg_._1139

24. Deoxyguanosine:orthophosphate ribosyltransferase, EC 2.4.2.1, 2.4.2.4
   Phosphate + Deoxyguanosine ⇌ Guanine + deoxyribose-1-phosphate  (cytosol)
   Genes: 1256221_._3_._peg_._2

25. Guanine aminohydrolase, EC 3.5.4.3
   H2O + H+ + Guanine → NH3 + XAN  (cytosol)
   Genes: 1256221_._3_._peg_._1396 or 1256221_._3_._peg_._2294

26. XMP:pyrophosphate phosphoribosyltransferase, EC 2.4.2.22, 2.4.2.8
   PRPP + XAN → PPi + H+ + XMP  (cytosol)
   Genes: 1256221_._3_._peg_._320 or 1256221_._3_._peg_._1417

27. Xanthosine:orthophosphate ribosyltransferase, EC 2.4.2.-, 2.4.2.1
   Phosphate + Xanthosine ⇌ XAN + Ribose 1-phosphate  (cytosol)
   Genes: 1256221_._3_._peg_._2

28. inosine:phosphate alpha-D-ribosyltransferase, EC 2.4.2.1, 2.4.2.15
   Phosphate + Inosine ⇌ HYXN + Ribose 1-phosphate  (cytosol)
   Genes: 1256221_._3_._peg_._2

29. IMP:diphosphate phospho-D-ribosyltransferase, EC 2.4.2.8
   PRPP + HYXN → PPi + H+ + IMP  (cytosol)
   Genes: 1256221_._3_._peg_._320

30. Deoxyinosine:orthophosphate ribosyltransferase, EC 2.4.2.1, 2.4.2.4
   Phosphate + Deoxyinosine ⇌ HYXN + deoxyribose-1-phosphate  (cytosol)
   Genes: 1256221_._3_._peg_._2

31. Deoxyadenosine:orthophosphate ribosyltransferase, EC 2.4.2.1
   Phosphate + Deoxyadenosine ⇌ Adenine + deoxyribose-1-phosphate  (cytosol)
   Genes: 1256221_._3_._peg_._2

32. AMP:diphosphate phospho-D-ribosyltransferase, EC 2.4.2.7, 2.4.2.8
   PRPP + Adenine → PPi + AMP + H+  (cytosol)
   Genes: 1256221_._3_._peg_._2469

33. Adenosine:phosphate alpha-D-ribosyltransferase, EC 2.4.2.1
   Phosphate + Adenosine ⇌ Adenine + Ribose 1-phosphate  (cytosol)
   Genes: 1256221_._3_._peg_._2

34. urate-3-ribonucleoside:phosphate D-ribosyltransferase, EC 2.4.2.16
   Phosphate + Urate-3-ribonucleoside ⇌ Urate + Ribose 1-phosphate  (cytosol)
   Genes: 1256221_._3_._peg_._2293

35. 1-(5-Phosphoribosyl)-5-amino-4-carboxyimidazole:L-aspartate ligase (ADP-forming), EC 6.3.2.6
   ATP + L-Aspartate + 5'-Phosphoribosyl-4-carboxy-5-aminoimidazole → ADP + Phosphate + H+ + SAICAR  (cytosol)
   Genes: 1256221_._3_._peg_._72 or 1256221_._3_._peg_._77

36. ATP:IDP phosphotransferase, EC 2.7.4.6
   ATP + IDP ⇌ ADP + ITP  (cytosol)
   Genes: 1256221_._3_._peg_._2026

37. ADPribose ribophosphohydrolase, EC 3.6.1.-, 3.6.1.13, 3.6.1.21
   H2O + ADPribose → AMP + 2 H+ + ribose-5-phosphate  (cytosol)
   Genes: 1256221_._3_._peg_._815 or 1256221_._3_._peg_._903

38. ATP:deoxyadenosine 5'-phosphotransferase, EC 2.7.1.76
   ATP + Deoxyadenosine ⇌ ADP + H+ + dAMP  (cytosol)
   Genes: 1256221_._3_._peg_._1327 and 1256221_._3_._peg_._1327

39. ATP:dAMP phosphotransferase, EC 2.7.4.11, 2.7.4.3
   ATP + H+ + dAMP ⇌ ADP + dADP  (cytosol)
   Genes: 1256221_._3_._peg_._2493

40. ATP:dADP phosphotransferase, EC 2.7.4.6
   ATP + dADP ⇌ ADP + dATP  (cytosol)
   Genes: 1256221_._3_._peg_._2026

41. 2'-Deoxyadenosine 5'-diphosphate:oxidized-thioredoxin 2'-oxidoreductase, EC 1.17.4.1
   ADP + trdrd → H2O + dADP + trdox  (cytosol)
   Genes: 1256221_._3_._peg_._2035 and 1256221_._3_._peg_._871 and 1256221_._3_._peg_._872

42. ATP:GTP 3'-diphosphotransferase, EC 2.7.6.5
   ATP + GTP ⇌ AMP + 2 H+ + Guanosine 5'-triphosphate,3'-diphosphate  (cytosol)
   Genes: 1256221_._3_._peg_._2097 or (1256221_._3_._peg_._1222 or 1256221_._3_._peg_._1223)

43. ATP diphosphate-lyase (cyclizing; 3',5'-cyclic-AMP-forming), EC 4.6.1.1
   ATP → PPi + H+ + cAMP  (cytosol)
   Genes: 1256221_._3_._peg_._1224 or 1256221_._3_._peg_._1224

44. 2',3'-Cyclic AMP 3'-nucleotidohydrolase, EC 3.1.4.16
   H2O + 2',3'-Cyclic AMP → H+ + 3'-AMP  (cytosol)
   Genes: 1256221_._3_._peg_._987

45. 2',3'-Cyclic GMP 3'-nucleotidohydrolase, EC 3.1.4.16
   H2O + 2',3'-Cyclic GMP → H+ + Gp  (cytosol)
   Genes: 1256221_._3_._peg_._987

46. ATP:adenosine 5'-phosphotransferase, EC 2.7.1.20, 2.7.1.74
   ATP + Adenosine ⇌ ADP + AMP + H+  (cytosol)
   Genes: 1256221_._3_._peg_._121

47. 2'-Deoxyguanosine 5'-diphosphate:oxidized-thioredoxin 2'-oxidoreductase, EC 1.17.4.1
   GDP + trdrd → H2O + dGDP + trdox  (cytosol)
   Genes: 1256221_._3_._peg_._2035 and 1256221_._3_._peg_._871 and 1256221_._3_._peg_._872

48. 5-Hydroxyisourate amidohydrolase, EC 3.5.2.17
   H2O + 5-Hydroxyisourate → H+ + 5-Hydroxy-2-oxo-4-ureido-2,5-dihydro-1H-imidazole-5-carboxylate  (cytosol)
   Genes: 1256221_._3_._peg_._886

49. rxn04457
   5-Hydroxy-2-oxo-4-ureido-2,5-dihydro-1H-imidazole-5-carboxylate → CO2 + (R)-Allantoin  (cytosol)

50. Deoxyadenosine aminohydrolase, EC 3.5.4.4
   H2O + H+ + Deoxyadenosine → NH3 + Deoxyinosine  (cytosol)
   Genes: 1256221_._3_._peg_._2294

51. Adenosine aminohydrolase, EC 3.5.4.4
   H2O + H+ + Adenosine → NH3 + Inosine  (cytosol)
   Genes: 1256221_._3_._peg_._2294

52. 2'-Deoxyadenosine 5'-triphosphate:oxydized-thioredoxin 2'-oxidoreductase, EC 1.17.4.2
   ATP + trdrd → H2O + dATP + trdox  (cytosol)
   Genes: 1256221_._3_._peg_._2385

Genes: 1256221_._3_._peg_._320, 1256221_._3_._peg_._497, 1256221_._3_._peg_._622, 1256221_._3_._peg_._2, 1256221_._3_._peg_._1414, 1256221_._3_._peg_._2097, 1256221_._3_._peg_._1873, 1256221_._3_._peg_._2493, 1256221_._3_._peg_._2385, 1256221_._3_._peg_._1327, 1256221_._3_._peg_._2469, 1256221_._3_._peg_._76, 1256221_._3_._peg_._592, 1256221_._3_._peg_._2026, 1256221_._3_._peg_._2376, 1256221_._3_._peg_._1139, 1256221_._3_._peg_._72, 1256221_._3_._peg_._77, 1256221_._3_._peg_._1417, 1256221_._3_._peg_._79, 1256221_._3_._peg_._815, 1256221_._3_._peg_._903, 1256221_._3_._peg_._80, 1256221_._3_._peg_._2293, 1256221_._3_._peg_._2035, 1256221_._3_._peg_._871, 1256221_._3_._peg_._872, 1256221_._3_._peg_._1222, 1256221_._3_._peg_._1223, 1256221_._3_._peg_._1224, 1256221_._3_._peg_._987, 1256221_._3_._peg_._2439, 1256221_._3_._peg_._73, 1256221_._3_._peg_._74, 1256221_._3_._peg_._75, 1256221_._3_._peg_._121, 1256221_._3_._peg_._886, 1256221_._3_._peg_._1396, 1256221_._3_._peg_._2294, 1256221_._3_._peg_._78

Subsystem: Purine metabolism